One subsystem of NT5001 (franciscozorrilla/melanie_screen_GEMs), a genome-scale metabolic model of an organism or community that the file does not name: 7 reactions and 4 genes.
The model file names no subsystems; reactions are grouped by the subsystem or pathway that their identifiers have in BiGG, VMH, KEGG or MetaCyc, so a group may be only a fragment of its pathway.

- L-Glutamine + 5-[(5-phospho-1-deoxyribulos-1-ylamino)methylideneamino]-1-(5-phosphoribosyl)imidazole-4-carboxamide => 5-Amino-1-(5-Phospho-D-ribosyl)imidazole-4-carboxamide + D-erythro-1-(Imidazol-4-yl)glycerol 3-phosphate + L-Glutamate + 2 H+ in the cytosol. Imidazole glycerol 3 phosphate synthase (EC 2.4.2.-, 4.1.3.-, 4.3.2.), encoded by NZ_AP025240_1_3823.
- N2-Acetyl-L-ornithine + L-Glutamate <=> N-Acetyl-L-glutamate + L Ornithine in the cytosol. Ornithine transacetylase (EC 2.3.1.35), no gene assigned.
- Carbamoyl phosphate + L Ornithine <=> L-Citrulline + H+ + Phosphate in the cytosol. Ornithine carbamoyltransferase (EC 2.1.3.3), encoded by NZ_AP025240_1_753.
- H2O + 4-Imidazolone-5-propanoate => N-Formimidoyl-L-glutamate in the cytosol. Imidazolonepropionase (EC 3.5.2, 3.5.2.7), encoded by NZ_AP025240_1_385.
- Reduced thioredoxin + L methionine R oxide => H2O + L-Methionine + Oxidized thioredoxin in the cytosol. L methionine R oxide reductase  trdrd, no gene assigned.
- Reduced thioredoxin + L Methionine S oxide => H2O + L-Methionine + Oxidized thioredoxin in the cytosol. L methionine S oxide reductase  trdrd (EC 1.8.4.13, 1.8.4.14), no gene assigned.
- H+ + H2O + 1-(5-Phosphoribosyl)-AMP => 1-(5-Phosphoribosyl)-5-[(5-phosphoribosylamino)methylideneamino]imidazole-4-carboxamide in the cytosol. Phosphoribosyl AMP cyclohydrolase (EC 3.5.4.19), encoded by NZ_AP025240_1_3824.

Genes: NZ_AP025240_1_3823, NZ_AP025240_1_385, NZ_AP025240_1_753, NZ_AP025240_1_3824

Subsystem: Amino acids and related molecules